A KEGG organism pathway
Organism: Ruegeria sp. TM1040 (Prokaryotes > Bacteria > Alphaproteobacteria > Ruegeria) (part 1 of 9)
Projected from a reference pathway through KEGG orthologs, so not all of it need apply to this organism.

## Reaction sequence 1
Step 1: Acetyl-[acyl-carrier protein] + Malonyl-[acyl-carrier protein] <=> Acetoacetyl-[acp]. Acetyl-[acyl-carrier protein] + Malonyl-[acyl-carrier protein] <=> Acetoacetyl-[acp] + CO2 + Acyl-carrier protein (R04355, EC 2.3.1.179, 2.3.1.41). Catalysed by 3-oxoacyl-[acyl-carrier-protein] synthase I: TM1040_0181; 3-oxoacyl-[acyl-carrier-protein] synthase II: TM1040_1054.
Step 2: Acetoacetyl-[acp] <=> (3R)-3-Hydroxybutanoyl-[acyl-carrier protein]. (3R)-3-Hydroxybutanoyl-[acyl-carrier protein] + NADP+ <=> Acetoacetyl-[acp] + NADPH + H+ (R04533, EC 1.1.1.100). Catalysed by 3-oxoacyl-[acyl-carrier protein] reductase: TM1040_1004, TM1040_1051, TM1040_1803.
Step 3: (3R)-3-Hydroxybutanoyl-[acyl-carrier protein] <=> But-2-enoyl-[acyl-carrier protein]. (3R)-3-Hydroxybutanoyl-[acyl-carrier protein] <=> But-2-enoyl-[acyl-carrier protein] + H2O (R04428, EC 4.2.1.59). Catalysed by 3-hydroxyacyl-[acyl-carrier protein] dehydratase / trans-2-decenoyl-[acyl-carrier protein] isomerase: TM1040_0182; 3-hydroxyacyl-[acyl-carrier-protein] dehydratase: TM1040_1405.
Step 4: But-2-enoyl-[acyl-carrier protein] <=> Butyryl-[acp]. Butyryl-[acp] + NAD+ <=> But-2-enoyl-[acyl-carrier protein] + NADH + H+ (R04429, EC 1.3.1.9). Catalysed by enoyl-[acyl-carrier protein] reductase I: TM1040_0180, TM1040_1147. Alternatively: Butyryl-[acp] + NADP+ <=> But-2-enoyl-[acyl-carrier protein] + NADPH + H+ (R04430, EC 1.3.1.10). Catalysed by enoyl-[acyl-carrier protein] reductase I: TM1040_0180, TM1040_1147.
Step 5: Butyryl-[acp] + Malonyl-[acyl-carrier protein] <=> 3-Oxohexanoyl-[acp]. Butyryl-[acp] + Malonyl-[acyl-carrier protein] <=> 3-Oxohexanoyl-[acp] + CO2 + Acyl-carrier protein (R04952, EC 2.3.1.179, 2.3.1.41). Catalysed by 3-oxoacyl-[acyl-carrier-protein] synthase I: TM1040_0181; 3-oxoacyl-[acyl-carrier-protein] synthase II: TM1040_1054.
Step 6: 3-Oxohexanoyl-[acp] <=> (3R)-3-Hydroxyhexanoyl-[acyl-carrier protein]. (3R)-3-Hydroxyhexanoyl-[acyl-carrier protein] + NADP+ <=> 3-Oxohexanoyl-[acp] + NADPH + H+ (R04953, EC 1.1.1.100). Catalysed by 3-oxoacyl-[acyl-carrier protein] reductase: TM1040_1004, TM1040_1051, TM1040_1803.
Step 7: (3R)-3-Hydroxyhexanoyl-[acyl-carrier protein] <=> trans-Hex-2-enoyl-[acp]. (3R)-3-Hydroxyhexanoyl-[acyl-carrier protein] <=> trans-Hex-2-enoyl-[acp] + H2O (R04954, EC 4.2.1.59). Catalysed by 3-hydroxyacyl-[acyl-carrier protein] dehydratase / trans-2-decenoyl-[acyl-carrier protein] isomerase: TM1040_0182; 3-hydroxyacyl-[acyl-carrier-protein] dehydratase: TM1040_1405.
Step 8: trans-Hex-2-enoyl-[acp] <=> Hexanoyl-[acp]. Hexanoyl-[acp] + NAD+ <=> trans-Hex-2-enoyl-[acp] + NADH + H+ (R04955, EC 1.3.1.9). Catalysed by enoyl-[acyl-carrier protein] reductase I: TM1040_0180, TM1040_1147. Alternatively: Hexanoyl-[acp] + NADP+ <=> trans-Hex-2-enoyl-[acp] + NADPH + H+ (R04956, EC 1.3.1.10). Catalysed by enoyl-[acyl-carrier protein] reductase I: TM1040_0180, TM1040_1147.
Step 9: Hexanoyl-[acp] + Malonyl-[acyl-carrier protein] <=> 3-Oxooctanoyl-[acp]. Hexanoyl-[acp] + Malonyl-[acyl-carrier protein] <=> 3-Oxooctanoyl-[acp] + CO2 + Acyl-carrier protein (R04957, EC 2.3.1.179, 2.3.1.41). Catalysed by 3-oxoacyl-[acyl-carrier-protein] synthase I: TM1040_0181; 3-oxoacyl-[acyl-carrier-protein] synthase II: TM1040_1054.
Step 10: 3-Oxooctanoyl-[acp] <=> (3R)-3-Hydroxyoctanoyl-[acyl-carrier protein]. (3R)-3-Hydroxyoctanoyl-[acyl-carrier protein] + NADP+ <=> 3-Oxooctanoyl-[acp] + NADPH + H+ (R04536, EC 1.1.1.100). Catalysed by 3-oxoacyl-[acyl-carrier protein] reductase: TM1040_1004, TM1040_1051, TM1040_1803.
Step 11: (3R)-3-Hydroxyoctanoyl-[acyl-carrier protein] <=> trans-Oct-2-enoyl-[acp]. (3R)-3-Hydroxyoctanoyl-[acyl-carrier protein] <=> trans-Oct-2-enoyl-[acp] + H2O (R04537, EC 4.2.1.59). Catalysed by 3-hydroxyacyl-[acyl-carrier protein] dehydratase / trans-2-decenoyl-[acyl-carrier protein] isomerase: TM1040_0182; 3-hydroxyacyl-[acyl-carrier-protein] dehydratase: TM1040_1405.
Step 12: trans-Oct-2-enoyl-[acp] <=> Octanoyl-[acp]. Octanoyl-[acp] + NAD+ <=> trans-Oct-2-enoyl-[acp] + NADH + H+ (R04958, EC 1.3.1.9). Catalysed by enoyl-[acyl-carrier protein] reductase I: TM1040_0180, TM1040_1147. Alternatively: Octanoyl-[acp] + NADP+ <=> trans-Oct-2-enoyl-[acp] + NADPH + H+ (R04959, EC 1.3.1.10). Catalysed by enoyl-[acyl-carrier protein] reductase I: TM1040_0180, TM1040_1147.
Step 13: Octanoyl-[acp] + Malonyl-[acyl-carrier protein] <=> 3-Oxodecanoyl-[acp]. Octanoyl-[acp] + Malonyl-[acyl-carrier protein] <=> 3-Oxodecanoyl-[acp] + CO2 + Acyl-carrier protein (R04960, EC 2.3.1.179, 2.3.1.41). Catalysed by 3-oxoacyl-[acyl-carrier-protein] synthase I: TM1040_0181; 3-oxoacyl-[acyl-carrier-protein] synthase II: TM1040_1054.
Step 14: 3-Oxodecanoyl-[acp] <=> (3R)-3-Hydroxydecanoyl-[acyl-carrier protein]. (3R)-3-Hydroxydecanoyl-[acyl-carrier protein] + NADP+ <=> 3-Oxodecanoyl-[acp] + NADPH (R04534, EC 1.1.1.100). Catalysed by 3-oxoacyl-[acyl-carrier protein] reductase: TM1040_1004, TM1040_1051, TM1040_1803.
Step 15: (3R)-3-Hydroxydecanoyl-[acyl-carrier protein] <=> trans-Dec-2-enoyl-[acp]. (3R)-3-Hydroxydecanoyl-[acyl-carrier protein] <=> trans-Dec-2-enoyl-[acp] + H2O (R04535, EC 4.2.1.59). Catalysed by 3-hydroxyacyl-[acyl-carrier protein] dehydratase / trans-2-decenoyl-[acyl-carrier protein] isomerase: TM1040_0182; 3-hydroxyacyl-[acyl-carrier-protein] dehydratase: TM1040_1405.
Step 16: trans-Dec-2-enoyl-[acp] <=> Decanoyl-[acp]. Decanoyl-[acp] + NAD+ <=> trans-Dec-2-enoyl-[acp] + NADH + H+ (R04961, EC 1.3.1.9). Catalysed by enoyl-[acyl-carrier protein] reductase I: TM1040_0180, TM1040_1147. Alternatively: Decanoyl-[acp] + NADP+ <=> trans-Dec-2-enoyl-[acp] + NADPH + H+ (R04962, EC 1.3.1.10). Catalysed by enoyl-[acyl-carrier protein] reductase I: TM1040_0180, TM1040_1147.
Step 17: Decanoyl-[acp] + Malonyl-[acyl-carrier protein] <=> 3-Oxododecanoyl-[acp]. Decanoyl-[acp] + Malonyl-[acyl-carrier protein] <=> 3-Oxododecanoyl-[acp] + CO2 + Acyl-carrier protein (R04963, EC 2.3.1.179, 2.3.1.41). Catalysed by 3-oxoacyl-[acyl-carrier-protein] synthase I: TM1040_0181; 3-oxoacyl-[acyl-carrier-protein] synthase II: TM1040_1054.
Step 18: 3-Oxododecanoyl-[acp] <=> (3R)-3-Hydroxydodecanoyl-[acyl-carrier protein]. (3R)-3-Hydroxydodecanoyl-[acyl-carrier protein] + NADP+ <=> 3-Oxododecanoyl-[acp] + NADPH + H+ (R04964, EC 1.1.1.100). Catalysed by 3-oxoacyl-[acyl-carrier protein] reductase: TM1040_1004, TM1040_1051, TM1040_1803.
Step 19: (3R)-3-Hydroxydodecanoyl-[acyl-carrier protein] <=> trans-Dodec-2-enoyl-[acp]. (3R)-3-Hydroxydodecanoyl-[acyl-carrier protein] <=> trans-Dodec-2-enoyl-[acp] + H2O (R04965, EC 4.2.1.59). Catalysed by 3-hydroxyacyl-[acyl-carrier protein] dehydratase / trans-2-decenoyl-[acyl-carrier protein] isomerase: TM1040_0182; 3-hydroxyacyl-[acyl-carrier-protein] dehydratase: TM1040_1405.
Step 20: trans-Dodec-2-enoyl-[acp] <=> Dodecanoyl-[acyl-carrier protein]. Dodecanoyl-[acyl-carrier protein] + NAD+ <=> trans-Dodec-2-enoyl-[acp] + NADH + H+ (R04724, EC 1.3.1.9). Catalysed by enoyl-[acyl-carrier protein] reductase I: TM1040_0180, TM1040_1147. Alternatively: Dodecanoyl-[acyl-carrier protein] + NADP+ <=> trans-Dodec-2-enoyl-[acp] + NADPH + H+ (R04725, EC 1.3.1.10). Catalysed by enoyl-[acyl-carrier protein] reductase I: TM1040_0180, TM1040_1147.
Step 21: Dodecanoyl-[acyl-carrier protein] + Malonyl-[acyl-carrier protein] <=> 3-Oxotetradecanoyl-[acp]. Dodecanoyl-[acyl-carrier protein] + Malonyl-[acyl-carrier protein] <=> 3-Oxotetradecanoyl-[acp] + CO2 + Acyl-carrier protein (R04726, EC 2.3.1.179, 2.3.1.41). Catalysed by 3-oxoacyl-[acyl-carrier-protein] synthase I: TM1040_0181; 3-oxoacyl-[acyl-carrier-protein] synthase II: TM1040_1054.
Step 22: 3-Oxotetradecanoyl-[acp] <=> (3R)-3-Hydroxytetradecanoyl-[acyl-carrier protein]. (3R)-3-Hydroxytetradecanoyl-[acyl-carrier protein] + NADP+ <=> 3-Oxotetradecanoyl-[acp] + NADPH + H+ (R04566, EC 1.1.1.100). Catalysed by 3-oxoacyl-[acyl-carrier protein] reductase: TM1040_1004, TM1040_1051, TM1040_1803.
Step 23: (3R)-3-Hydroxytetradecanoyl-[acyl-carrier protein] <=> trans-Tetradec-2-enoyl-[acp]. (3R)-3-Hydroxytetradecanoyl-[acyl-carrier protein] <=> trans-Tetradec-2-enoyl-[acp] + H2O (R04568, EC 4.2.1.59). Catalysed by 3-hydroxyacyl-[acyl-carrier protein] dehydratase / trans-2-decenoyl-[acyl-carrier protein] isomerase: TM1040_0182; 3-hydroxyacyl-[acyl-carrier-protein] dehydratase: TM1040_1405.
Step 24: trans-Tetradec-2-enoyl-[acp] <=> Tetradecanoyl-[acp]. Tetradecanoyl-[acp] + NAD+ <=> trans-Tetradec-2-enoyl-[acp] + NADH + H+ (R04966, EC 1.3.1.9). Catalysed by enoyl-[acyl-carrier protein] reductase I: TM1040_0180, TM1040_1147. Alternatively: Tetradecanoyl-[acp] + NADP+ <=> trans-Tetradec-2-enoyl-[acp] + NADPH + H+ (R04967, EC 1.3.1.10). Catalysed by enoyl-[acyl-carrier protein] reductase I: TM1040_0180, TM1040_1147.
Step 25: Tetradecanoyl-[acp] + Malonyl-[acyl-carrier protein] <=> 3-Oxohexadecanoyl-[acp]. Tetradecanoyl-[acp] + Malonyl-[acyl-carrier protein] <=> 3-Oxohexadecanoyl-[acp] + CO2 + Acyl-carrier protein (R04968, EC 2.3.1.179, 2.3.1.41). Catalysed by 3-oxoacyl-[acyl-carrier-protein] synthase I: TM1040_0181; 3-oxoacyl-[acyl-carrier-protein] synthase II: TM1040_1054.
Step 26: 3-Oxohexadecanoyl-[acp] <=> (3R)-3-Hydroxypalmitoyl-[acyl-carrier protein]. (3R)-3-Hydroxypalmitoyl-[acyl-carrier protein] + NADP+ <=> 3-Oxohexadecanoyl-[acp] + NADPH + H+ (R04543, EC 1.1.1.100). Catalysed by 3-oxoacyl-[acyl-carrier protein] reductase: TM1040_1004, TM1040_1051, TM1040_1803.
Step 27: (3R)-3-Hydroxypalmitoyl-[acyl-carrier protein] <=> trans-Hexadec-2-enoyl-[acp]. (3R)-3-Hydroxypalmitoyl-[acyl-carrier protein] <=> trans-Hexadec-2-enoyl-[acp] + H2O (R04544, EC 4.2.1.59). Catalysed by 3-hydroxyacyl-[acyl-carrier protein] dehydratase / trans-2-decenoyl-[acyl-carrier protein] isomerase: TM1040_0182; 3-hydroxyacyl-[acyl-carrier-protein] dehydratase: TM1040_1405.
Step 28: trans-Hexadec-2-enoyl-[acp] <=> Hexadecanoyl-[acp]. Hexadecanoyl-[acp] + NAD+ <=> trans-Hexadec-2-enoyl-[acp] + NADH + H+ (R04969, EC 1.3.1.9). Catalysed by enoyl-[acyl-carrier protein] reductase I: TM1040_0180, TM1040_1147. Alternatively: Hexadecanoyl-[acp] + NADP+ <=> trans-Hexadec-2-enoyl-[acp] + NADPH + H+ (R04970, EC 1.3.1.10). Catalysed by enoyl-[acyl-carrier protein] reductase I: TM1040_0180, TM1040_1147.

## Reaction sequence 2
Step 1: Palmitoyl-CoA <=> trans-Hexadec-2-enoyl-CoA. Palmitoyl-CoA + FAD <=> trans-Hexadec-2-enoyl-CoA + FADH2 (R01279, EC 1.3.8.7, 1.3.8.8). Catalysed by acyl-CoA dehydrogenase: TM1040_2796; long-chain-acyl-CoA dehydrogenase: TM1040_1559.
Step 2: trans-Hexadec-2-enoyl-CoA <=> (S)-3-Hydroxyhexadecanoyl-CoA. (S)-3-Hydroxyhexadecanoyl-CoA <=> trans-Hexadec-2-enoyl-CoA + H2O (R04738, EC 4.2.1.17). Catalysed by 3-hydroxyacyl-CoA dehydrogenase / enoyl-CoA hydratase / 3-hydroxybutyryl-CoA epimerase: TM1040_1562.
Step 3: (S)-3-Hydroxyhexadecanoyl-CoA <=> 3-Oxopalmitoyl-CoA. (S)-3-Hydroxyhexadecanoyl-CoA + NAD+ <=> 3-Oxopalmitoyl-CoA + NADH + H+ (R04737, EC 1.1.1.35). Catalysed by 3-hydroxyacyl-CoA dehydrogenase / enoyl-CoA hydratase / 3-hydroxybutyryl-CoA epimerase: TM1040_1562; 3-hydroxyacyl-CoA dehydrogenase: TM1040_0360.
Step 4: 3-Oxopalmitoyl-CoA <=> Tetradecanoyl-CoA + Acetyl-CoA. Tetradecanoyl-CoA + Acetyl-CoA <=> CoA + 3-Oxopalmitoyl-CoA (R03991, EC 2.3.1.16). Catalysed by acetyl-CoA acyltransferase: TM1040_0361.
Step 5: Tetradecanoyl-CoA <=> trans-Tetradec-2-enoyl-CoA. Tetradecanoyl-CoA + FAD <=> trans-Tetradec-2-enoyl-CoA + FADH2 (R03990, EC 1.3.8.7, 1.3.8.8). Catalysed by acyl-CoA dehydrogenase: TM1040_2796; long-chain-acyl-CoA dehydrogenase: TM1040_1559.
Step 6: trans-Tetradec-2-enoyl-CoA <=> (S)-3-Hydroxytetradecanoyl-CoA. (S)-3-Hydroxytetradecanoyl-CoA <=> trans-Tetradec-2-enoyl-CoA + H2O (R04740, EC 4.2.1.17). Catalysed by 3-hydroxyacyl-CoA dehydrogenase / enoyl-CoA hydratase / 3-hydroxybutyryl-CoA epimerase: TM1040_1562.
Step 7: (S)-3-Hydroxytetradecanoyl-CoA <=> 3-Oxotetradecanoyl-CoA. (S)-3-Hydroxytetradecanoyl-CoA + NAD+ <=> 3-Oxotetradecanoyl-CoA + NADH (R04739, EC 1.1.1.35). Catalysed by 3-hydroxyacyl-CoA dehydrogenase / enoyl-CoA hydratase / 3-hydroxybutyryl-CoA epimerase: TM1040_1562; 3-hydroxyacyl-CoA dehydrogenase: TM1040_0360.
Step 8: 3-Oxotetradecanoyl-CoA <=> Lauroyl-CoA + Acetyl-CoA. Lauroyl-CoA + Acetyl-CoA <=> CoA + 3-Oxotetradecanoyl-CoA (R03858, EC 2.3.1.16). Catalysed by acetyl-CoA acyltransferase: TM1040_0361.
Step 9: Lauroyl-CoA <=> 2-trans-Dodecenoyl-CoA. Lauroyl-CoA + FAD <=> 2-trans-Dodecenoyl-CoA + FADH2 (R03857, EC 1.3.8.7, 1.3.8.8). Catalysed by acyl-CoA dehydrogenase: TM1040_2796; long-chain-acyl-CoA dehydrogenase: TM1040_1559.
Step 10: 2-trans-Dodecenoyl-CoA <=> (S)-3-Hydroxydodecanoyl-CoA. (S)-3-Hydroxydodecanoyl-CoA <=> 2-trans-Dodecenoyl-CoA + H2O (R04170, EC 4.2.1.17). Catalysed by 3-hydroxyacyl-CoA dehydrogenase / enoyl-CoA hydratase / 3-hydroxybutyryl-CoA epimerase: TM1040_1562.
Step 11: (S)-3-Hydroxydodecanoyl-CoA <=> 3-Oxododecanoyl-CoA. (S)-3-Hydroxydodecanoyl-CoA + NAD+ <=> 3-Oxododecanoyl-CoA + NADH + H+ (R04741, EC 1.1.1.35). Catalysed by 3-hydroxyacyl-CoA dehydrogenase / enoyl-CoA hydratase / 3-hydroxybutyryl-CoA epimerase: TM1040_1562; 3-hydroxyacyl-CoA dehydrogenase: TM1040_0360.
Step 12: 3-Oxododecanoyl-CoA <=> Decanoyl-CoA + Acetyl-CoA. Decanoyl-CoA + Acetyl-CoA <=> CoA + 3-Oxododecanoyl-CoA (R04742, EC 2.3.1.16). Catalysed by acetyl-CoA acyltransferase: TM1040_0361.
Step 13: Decanoyl-CoA <=> trans-Dec-2-enoyl-CoA. Decanoyl-CoA + FAD <=> trans-Dec-2-enoyl-CoA + FADH2 (R04754, EC 1.3.8.7, 1.3.8.8). Catalysed by acyl-CoA dehydrogenase: TM1040_2796; long-chain-acyl-CoA dehydrogenase: TM1040_1559.
Step 14: trans-Dec-2-enoyl-CoA <=> (S)-Hydroxydecanoyl-CoA. (S)-Hydroxydecanoyl-CoA <=> trans-Dec-2-enoyl-CoA + H2O (R04744, EC 4.2.1.17). Catalysed by 3-hydroxyacyl-CoA dehydrogenase / enoyl-CoA hydratase / 3-hydroxybutyryl-CoA epimerase: TM1040_1562.
Step 15: (S)-Hydroxydecanoyl-CoA <=> 3-Oxodecanoyl-CoA. (S)-Hydroxydecanoyl-CoA + NAD+ <=> 3-Oxodecanoyl-CoA + NADH + H+ (R04743, EC 1.1.1.35). Catalysed by 3-hydroxyacyl-CoA dehydrogenase: TM1040_0360.
Step 16: 3-Oxodecanoyl-CoA <=> Octanoyl-CoA + Acetyl-CoA. Octanoyl-CoA + Acetyl-CoA <=> CoA + 3-Oxodecanoyl-CoA (R03778, EC 2.3.1.16). Catalysed by acetyl-CoA acyltransferase: TM1040_0361.
Step 17: Octanoyl-CoA <=> trans-Oct-2-enoyl-CoA. Octanoyl-CoA + FAD <=> trans-Oct-2-enoyl-CoA + FADH2 (R03777, EC 1.3.8.7, 1.3.8.8). Catalysed by acyl-CoA dehydrogenase: TM1040_2796; long-chain-acyl-CoA dehydrogenase: TM1040_1559.
Step 18: trans-Oct-2-enoyl-CoA <=> (S)-3-Hydroxyoctanoyl-CoA. (S)-3-Hydroxyoctanoyl-CoA <=> trans-Oct-2-enoyl-CoA + H2O (R04746, EC 4.2.1.17). Catalysed by 3-hydroxyacyl-CoA dehydrogenase / enoyl-CoA hydratase / 3-hydroxybutyryl-CoA epimerase: TM1040_1562.
Step 19: (S)-3-Hydroxyoctanoyl-CoA <=> 3-Oxooctanoyl-CoA. (S)-3-Hydroxyoctanoyl-CoA + NAD+ <=> 3-Oxooctanoyl-CoA + NADH + H+ (R04745, EC 1.1.1.35). Catalysed by 3-hydroxyacyl-CoA dehydrogenase / enoyl-CoA hydratase / 3-hydroxybutyryl-CoA epimerase: TM1040_1562; 3-hydroxyacyl-CoA dehydrogenase: TM1040_0360.
Step 20: 3-Oxooctanoyl-CoA <=> Hexanoyl-CoA + Acetyl-CoA. Hexanoyl-CoA + Acetyl-CoA <=> CoA + 3-Oxooctanoyl-CoA (R04747, EC 2.3.1.16). Catalysed by acetyl-CoA acyltransferase: TM1040_0361.
Step 21: Hexanoyl-CoA <=> trans-Hex-2-enoyl-CoA. Hexanoyl-CoA + FAD <=> trans-Hex-2-enoyl-CoA + FADH2 (R04751, EC 1.3.8.7, 1.3.8.8). Catalysed by acyl-CoA dehydrogenase: TM1040_2796; long-chain-acyl-CoA dehydrogenase: TM1040_1559.
Step 22: trans-Hex-2-enoyl-CoA <=> (S)-Hydroxyhexanoyl-CoA. (S)-Hydroxyhexanoyl-CoA <=> trans-Hex-2-enoyl-CoA + H2O (R04749, EC 4.2.1.17). Catalysed by 3-hydroxyacyl-CoA dehydrogenase / enoyl-CoA hydratase / 3-hydroxybutyryl-CoA epimerase: TM1040_1562.
Step 23: (S)-Hydroxyhexanoyl-CoA <=> 3-Oxohexanoyl-CoA. (S)-Hydroxyhexanoyl-CoA + NAD+ <=> 3-Oxohexanoyl-CoA + NADH + H+ (R04748, EC 1.1.1.35). Catalysed by 3-hydroxyacyl-CoA dehydrogenase / enoyl-CoA hydratase / 3-hydroxybutyryl-CoA epimerase: TM1040_1562; 3-hydroxyacyl-CoA dehydrogenase: TM1040_0360.
Step 24: 3-Oxohexanoyl-CoA <=> Butanoyl-CoA + Acetyl-CoA. Acetyl-CoA + Butanoyl-CoA <=> CoA + 3-Oxohexanoyl-CoA (R01177, EC 2.3.1.16, 2.3.1.9). Catalysed by acetyl-CoA C-acetyltransferase: TM1040_0067, TM1040_0361, TM1040_1561, TM1040_2790, TM1040_3026, TM1040_3272, TM1040_3735.
Step 25: Butanoyl-CoA <=> Crotonoyl-CoA. Butanoyl-CoA + FAD <=> FADH2 + Crotonoyl-CoA (R01175, EC 1.3.8.7). Catalysed by acyl-CoA dehydrogenase: TM1040_2796.
Step 26: Crotonoyl-CoA <=> (S)-3-Hydroxybutanoyl-CoA. (S)-3-Hydroxybutanoyl-CoA <=> Crotonoyl-CoA + H2O (R03026, EC 4.2.1.150, 4.2.1.17). Catalysed by short-chain-enoyl-CoA hydratase: TM1040_3030; 3-hydroxyacyl-CoA dehydrogenase / enoyl-CoA hydratase / 3-hydroxybutyryl-CoA epimerase: TM1040_1562.
Step 27: (S)-3-Hydroxybutanoyl-CoA <=> Acetoacetyl-CoA. (S)-3-Hydroxybutanoyl-CoA + NAD+ <=> Acetoacetyl-CoA + NADH + H+ (R01975, EC 1.1.1.35). Catalysed by 3-hydroxyacyl-CoA dehydrogenase / enoyl-CoA hydratase / 3-hydroxybutyryl-CoA epimerase: TM1040_1562; 3-hydroxyacyl-CoA dehydrogenase: TM1040_0360.
Step 28: Acetoacetyl-CoA <=> Acetyl-CoA. 2 Acetyl-CoA <=> CoA + Acetoacetyl-CoA (R00238, EC 2.3.1.16, 2.3.1.9). Catalysed by acetyl-CoA C-acetyltransferase: TM1040_0067, TM1040_0361, TM1040_1561, TM1040_2790, TM1040_3026, TM1040_3272, TM1040_3735.

## Reaction sequence 3
Step 1: Acetyl-CoA <=> Acetoacetyl-CoA. Reaction R00238 (TM1040_0067, TM1040_0361, TM1040_1561, TM1040_2790, TM1040_3026, TM1040_3272, TM1040_3735), as in step 28 of reaction sequence 2.
Step 2: Acetoacetyl-CoA <=> (R)-3-Hydroxybutanoyl-CoA. (R)-3-Hydroxybutanoyl-CoA + NADP+ <=> Acetoacetyl-CoA + NADPH + H+ (R01977, EC 1.1.1.36). Catalysed by acetoacetyl-CoA reductase: TM1040_3736.
Step 3: (R)-3-Hydroxybutanoyl-CoA <=> Crotonoyl-CoA. (R)-3-Hydroxybutanoyl-CoA <=> Crotonoyl-CoA + H2O (R03027, EC 4.2.1.55). Catalysed by 3-hydroxybutyryl-CoA dehydratase: TM1040_0588.
Step 4: Crotonoyl-CoA <=> (2S)-Ethylmalonyl-CoA. (2S)-Ethylmalonyl-CoA + NADP+ <=> Crotonoyl-CoA + CO2 + NADPH + H+ (R09291, EC 1.3.1.85). Catalysed by crotonyl-CoA carboxylase/reductase: TM1040_3104.
Step 5: (2S)-Ethylmalonyl-CoA <=> (2R)-Ethylmalonyl-CoA (R09979, EC 5.1.99.1). Catalysed by methylmalonyl-CoA/ethylmalonyl-CoA epimerase: TM1040_0637.
Step 6: (2R)-Ethylmalonyl-CoA <=> (2S)-Methylsuccinyl-CoA (R09292, EC 5.4.99.63). Catalysed by ethylmalonyl-CoA mutase: TM1040_3106.
Step 7: (2S)-Methylsuccinyl-CoA <=> 2-Methylfumaryl-CoA. (2S)-Methylsuccinyl-CoA + Electron-transferring flavoprotein <=> 2-Methylfumaryl-CoA + Reduced electron-transferring flavoprotein (R09293, EC 1.3.8.12). Catalysed by (2S)-methylsuccinyl-CoA dehydrogenase: TM1040_2444.
Step 8: 2-Methylfumaryl-CoA <=> L-erythro-3-Methylmalyl-CoA. L-erythro-3-Methylmalyl-CoA <=> 2-Methylfumaryl-CoA + H2O (R05076, EC 4.2.1.148). Catalysed by 2-methylfumaryl-CoA hydratase: TM1040_3523.
Step 9: L-erythro-3-Methylmalyl-CoA <=> Propanoyl-CoA + Glyoxylate. Propanoyl-CoA + Glyoxylate <=> L-erythro-3-Methylmalyl-CoA (R00934, EC 4.1.3.24). Catalysed by malyl-CoA/(S)-citramalyl-CoA lyase: TM1040_3165.
Step 10: Glyoxylate <=> L-Malyl-CoA. L-Malyl-CoA <=> Acetyl-CoA + Glyoxylate (R00473, EC 4.1.3.24). Catalysed by malyl-CoA/(S)-citramalyl-CoA lyase: TM1040_3165.
Step 11: L-Malyl-CoA <=> (S)-Malate. L-Malyl-CoA + H2O <=> (S)-Malate + CoA (R10612, EC 3.1.2.30). Catalysed by (3S)-malyl-CoA thioesterase: TM1040_3520.
Step 12: From the product of step 9: Propanoyl-CoA <=> (S)-Methylmalonyl-CoA. ATP + Propanoyl-CoA + HCO3- <=> ADP + Orthophosphate + (S)-Methylmalonyl-CoA (R01859, EC 6.4.1.3). Catalysed by propionyl-CoA carboxylase alpha subunit: TM1040_1869; propionyl-CoA carboxylase beta subunit: TM1040_1877.
Step 13: (S)-Methylmalonyl-CoA <=> (R)-Methylmalonyl-CoA. (R)-Methylmalonyl-CoA <=> (S)-Methylmalonyl-CoA (R02765, EC 5.1.99.1). Catalysed by methylmalonyl-CoA/ethylmalonyl-CoA epimerase: TM1040_0637.
Step 14: (R)-Methylmalonyl-CoA <=> Succinyl-CoA (R00833, EC 5.4.99.2). Catalysed by methylmalonyl-CoA mutase: TM1040_1865.

## Reaction sequence 4
Step 1: Acetyl-CoA + Oxaloacetate <=> Citrate. Citrate + CoA <=> Acetyl-CoA + H2O + Oxaloacetate (R00351, EC 2.3.3.1). Catalysed by citrate synthase: gltA (TM1040_1132).
Step 2: Citrate <=> Isocitrate. Citrate <=> cis-Aconitate + H2O (R01325, EC 4.2.1.3). Catalysed by aconitate hydratase 2 / 2-methylisocitrate dehydratase: TM1040_1026; aconitate hydratase A / 2-methylisocitrate dehydratase: TM1040_1006. Then: Isocitrate <=> cis-Aconitate + H2O (R01900, EC 4.2.1.3). Catalysed by aconitate hydratase 2 / 2-methylisocitrate dehydratase: TM1040_1026; aconitate hydratase A / 2-methylisocitrate dehydratase: TM1040_1006. Alternatively: Citrate <=> Isocitrate (R01324, EC 4.2.1.3). Catalysed by aconitate hydratase 2 / 2-methylisocitrate dehydratase: TM1040_1026; aconitate hydratase A / 2-methylisocitrate dehydratase: TM1040_1006.
Step 3: Isocitrate <=> 2-Oxoglutarate. Isocitrate + NADP+ <=> Oxalosuccinate + NADPH + H+ (R01899, EC 1.1.1.42). Catalysed by isocitrate dehydrogenase: TM1040_0477. Then: Oxalosuccinate <=> 2-Oxoglutarate + CO2 (R00268, EC 1.1.1.42). Catalysed by isocitrate dehydrogenase: TM1040_0477. Alternatively: Isocitrate + NADP+ <=> 2-Oxoglutarate + CO2 + NADPH + H+ (R00267, EC 1.1.1.42). Catalysed by isocitrate dehydrogenase: TM1040_0477.
Step 4: 2-Oxoglutarate + Enzyme N6-(lipoyl)lysine => [Dihydrolipoyllysine-residue succinyltransferase] S-succinyldihydrolipoyllysine. 2-Oxoglutarate + Thiamin diphosphate <=> 3-Carboxy-1-hydroxypropyl-ThPP + CO2 (R00621, EC 1.2.4.2). Catalysed by 2-oxoglutarate dehydrogenase E1 component: TM1040_3511. Then: 3-Carboxy-1-hydroxypropyl-ThPP + Enzyme N6-(lipoyl)lysine <=> [Dihydrolipoyllysine-residue succinyltransferase] S-succinyldihydrolipoyllysine + Thiamin diphosphate (R03316, EC 1.2.4.2). Catalysed by 2-oxoglutarate dehydrogenase E1 component: TM1040_3511. Alternatively: 2-Oxoglutarate + Enzyme N6-(lipoyl)lysine <=> [Dihydrolipoyllysine-residue succinyltransferase] S-succinyldihydrolipoyllysine + CO2 (R01700, EC 1.2.4.2). Catalysed by 2-oxoglutarate dehydrogenase E1 component: TM1040_3511.
Step 5: [Dihydrolipoyllysine-residue succinyltransferase] S-succinyldihydrolipoyllysine => Succinyl-CoA + Enzyme N6-(dihydrolipoyl)lysine. Succinyl-CoA + Enzyme N6-(dihydrolipoyl)lysine <=> CoA + [Dihydrolipoyllysine-residue succinyltransferase] S-succinyldihydrolipoyllysine (R02570, EC 2.3.1.61). Catalysed by 2-oxoglutarate dehydrogenase E2 component (dihydrolipoamide succinyltransferase): TM1040_3510.
Step 6: Enzyme N6-(dihydrolipoyl)lysine <=> Enzyme N6-(lipoyl)lysine. Enzyme N6-(dihydrolipoyl)lysine + NAD+ <=> Enzyme N6-(lipoyl)lysine + NADH + H+ (R07618, EC 1.8.1.4). Catalysed by dihydrolipoyl dehydrogenase: TM1040_1096, TM1040_2775, TM1040_3504.
Step 7: Succinyl-CoA <=> Succinate. ATP + Succinate + CoA <=> ADP + Orthophosphate + Succinyl-CoA (R00405, EC 6.2.1.5). Catalysed by succinyl-CoA synthetase alpha subunit: TM1040_3512; succinyl-CoA synthetase beta subunit: TM1040_3514.
Step 8: Succinate <=> Fumarate. Quinone + Succinate <=> Hydroquinone + Fumarate (R02164, EC 1.3.5.1). Catalysed by succinate dehydrogenase flavoprotein subunit: TM1040_3527; succinate dehydrogenase iron-sulfur subunit: TM1040_3530; succinate dehydrogenase cytochrome b subunit: TM1040_3525; succinate dehydrogenase membrane anchor subunit: TM1040_3526.
Step 9: Fumarate <=> (S)-Malate. (S)-Malate <=> Fumarate + H2O (R01082, EC 4.2.1.2). Catalysed by fumarate hydratase, class II: TM1040_1452.
Step 10: (S)-Malate <=> Oxaloacetate. (S)-Malate + NAD+ <=> Oxaloacetate + NADH + H+ (R00342, EC 1.1.1.37). Catalysed by malate dehydrogenase: TM1040_3517.

## Reaction sequence 5
Step 1: Pyruvate <=> (S)-2-Acetolactate. (S)-2-Acetolactate + CO2 <=> 2 Pyruvate (R00226, EC 2.2.1.6). Catalysed by acetolactate synthase I/II/III large subunit: TM1040_0875, TM1040_1530, TM1040_1932, TM1040_3213; acetolactate synthase I/III small subunit: TM1040_0874.
Step 2: (S)-2-Acetolactate <=> 3-Hydroxy-3-methyl-2-oxobutanoic acid (R05071, EC 1.1.1.86). Catalysed by ketol-acid reductoisomerase: TM1040_2303.
Step 3: 3-Hydroxy-3-methyl-2-oxobutanoic acid => (R)-2,3-Dihydroxy-3-methylbutanoate. (R)-2,3-Dihydroxy-3-methylbutanoate + NADP+ <=> 3-Hydroxy-3-methyl-2-oxobutanoic acid + NADPH + H+ (R04440, EC 1.1.1.86). Catalysed by ketol-acid reductoisomerase: TM1040_2303.
* Alternative to steps 2-3: (S)-2-Acetolactate => (R)-2,3-Dihydroxy-3-methylbutanoate. (R)-2,3-Dihydroxy-3-methylbutanoate + NADP+ <=> (S)-2-Acetolactate + NADPH + H+ (R04439, EC 1.1.1.86). Catalysed by ketol-acid reductoisomerase: TM1040_2303.
Step 4: (R)-2,3-Dihydroxy-3-methylbutanoate <=> 3-Methyl-2-oxobutanoic acid. (R)-2,3-Dihydroxy-3-methylbutanoate <=> 3-Methyl-2-oxobutanoic acid + H2O (R04441, EC 4.2.1.9). Catalysed by dihydroxy-acid dehydratase: TM1040_2486.
Step 5: 3-Methyl-2-oxobutanoic acid <=> L-Valine. L-Valine + 2-Oxoglutarate <=> 3-Methyl-2-oxobutanoic acid + L-Glutamate (R01214, EC 2.6.1.42). Catalysed by branched-chain amino acid aminotransferase: TM1040_2926, aminotransferase (TM1040_3729).
Step 6: New starting compound: 2-Oxobutanoate <=> (S)-2-Aceto-2-hydroxybutanoate. Pyruvate + 2-Oxobutanoate <=> (S)-2-Aceto-2-hydroxybutanoate + CO2 (R08648, EC 2.2.1.6). Catalysed by acetolactate synthase I/II/III large subunit: TM1040_0875, TM1040_1530, TM1040_1932, TM1040_3213; acetolactate synthase I/III small subunit: TM1040_0874.
Step 7: (S)-2-Aceto-2-hydroxybutanoate <=> (R)-3-Hydroxy-3-methyl-2-oxopentanoate (R05069, EC 1.1.1.86). Catalysed by ketol-acid reductoisomerase: TM1040_2303.
Step 8: (R)-3-Hydroxy-3-methyl-2-oxopentanoate => (R)-2,3-Dihydroxy-3-methylpentanoate. (R)-2,3-Dihydroxy-3-methylpentanoate + NADP+ <=> (R)-3-Hydroxy-3-methyl-2-oxopentanoate + NADPH + H+ (R05068, EC 1.1.1.86). Catalysed by ketol-acid reductoisomerase: TM1040_2303.
Step 9: (R)-2,3-Dihydroxy-3-methylpentanoate <=> (S)-3-Methyl-2-oxopentanoic acid. (R)-2,3-Dihydroxy-3-methylpentanoate <=> (S)-3-Methyl-2-oxopentanoic acid + H2O (R05070, EC 4.2.1.9). Catalysed by dihydroxy-acid dehydratase: TM1040_2486.
Step 10: (S)-3-Methyl-2-oxopentanoic acid <=> L-Isoleucine. L-Isoleucine + 2-Oxoglutarate <=> (S)-3-Methyl-2-oxopentanoic acid + L-Glutamate (R02199, EC 2.6.1.42). Catalysed by branched-chain amino acid aminotransferase: TM1040_2926, aminotransferase.

## Reaction sequence 6
Step 1: 5-Phospho-alpha-D-ribose 1-diphosphate + L-Glutamine <=> 5-Phosphoribosylamine. 5-Phosphoribosylamine + Diphosphate + L-Glutamate <=> L-Glutamine + 5-Phospho-alpha-D-ribose 1-diphosphate + H2O (R01072, EC 2.4.2.14). Catalysed by amidophosphoribosyltransferase: TM1040_1787.
Step 2: 5-Phosphoribosylamine <=> 5'-Phosphoribosylglycinamide. ATP + 5-Phosphoribosylamine + Glycine <=> ADP + Orthophosphate + 5'-Phosphoribosylglycinamide (R04144, EC 6.3.4.13). Catalysed by phosphoribosylamine---glycine ligase: TM1040_1946.
Step 3: 5'-Phosphoribosylglycinamide <=> 5'-Phosphoribosyl-N-formylglycinamide. 10-Formyltetrahydrofolate + 5'-Phosphoribosylglycinamide <=> Tetrahydrofolate + 5'-Phosphoribosyl-N-formylglycinamide (R04325, EC 2.1.2.2). Catalysed by phosphoribosylglycinamide formyltransferase 1: purN (TM1040_1475).
Step 4: 5'-Phosphoribosyl-N-formylglycinamide <=> 2-(Formamido)-N1-(5'-phosphoribosyl)acetamidine. ATP + 5'-Phosphoribosyl-N-formylglycinamide + L-Glutamine + H2O <=> ADP + Orthophosphate + 2-(Formamido)-N1-(5'-phosphoribosyl)acetamidine + L-Glutamate (R04463, EC 6.3.5.3). Catalysed by phosphoribosylformylglycinamidine synthase subunit PurS: TM1040_1464; phosphoribosylformylglycinamidine synthase subunit PurQ / glutaminase: TM1040_1463; phosphoribosylformylglycinamidine synthase subunit PurL: TM1040_1118.
Step 5: 2-(Formamido)-N1-(5'-phosphoribosyl)acetamidine <=> Aminoimidazole ribotide. ATP + 2-(Formamido)-N1-(5'-phosphoribosyl)acetamidine <=> ADP + Orthophosphate + Aminoimidazole ribotide (R04208, EC 6.3.3.1). Catalysed by phosphoribosylformylglycinamidine cyclo-ligase: TM1040_1476.
Step 6: Aminoimidazole ribotide <=> 5-Carboxyamino-1-(5-phospho-D-ribosyl)imidazole. ATP + Aminoimidazole ribotide + HCO3- <=> ADP + Orthophosphate + 5-Carboxyamino-1-(5-phospho-D-ribosyl)imidazole (R07404, EC 6.3.4.18). Catalysed by 5-(carboxyamino)imidazole ribonucleotide synthase: TM1040_0603.

This pathway is Metabolic pathways - Ruegeria sp. TM1040.
KEGG pathway sit01100
Class: Pathway map
